Genome-scale model of Yarrowia lipolytica W29 (yhong075-sketch/iyali26_gem): Steroid biosynthesis
Organism: Yarrowia lipolytica
41 reactions and 21 genes.

- oleoyl-CoA + episterol <-> CoA + episteryl oleate in the endosomal membrane. acyl-CoA:sterol acyltransferase (oleoyl-CoA:episterol), ER membrane (EC 2.3.1.26), encoded by COBRAProtein100 [YALI1F09747g].
- oleoyl-CoA + ergosterol <-> CoA + ergosteryl oleate in the endosomal membrane. acyl-CoA:sterol acyltransferase (oleoyl-CoA:ergosterol), ER membrane (EC 2.3.1.26), encoded by COBRAProtein100 [YALI1F09747g].
- oleoyl-CoA + fecosterol <-> CoA + fecosteryl oleate in the endosomal membrane. acyl-CoA:sterol acyltransferase (oleoyl-CoA:fecosterol), ER membrane (EC 2.3.1.26), encoded by COBRAProtein100 [YALI1F09747g].
- oleoyl-CoA + lanosterol <-> CoA + lanosteryl oleate in the endosomal membrane. acyl-CoA:sterol acyltransferase (oleoyl-CoA:lanosterol), ER membrane (EC 2.3.1.26), encoded by COBRAProtein100 [YALI1F09747g].
- oleoyl-CoA + zymosterol <-> CoA + zymosteryl oleate in the endosomal membrane. acyl-CoA:sterol acyltransferase (oleoyl-CoA:zymosterol), ER membrane (EC 2.3.1.26), encoded by COBRAProtein100 [YALI1F09747g].
- episterol + palmitoleoyl-CoA <-> CoA + episteryl palmitoleate in the endosomal membrane. acyl-CoA:sterol acyltransferase (palmitoleoyl-CoA:episterol), ER membrane (EC 2.3.1.26), encoded by COBRAProtein100 [YALI1F09747g].
- ergosterol + palmitoleoyl-CoA <-> CoA + ergosteryl palmitoleate in the endosomal membrane. acyl-CoA:sterol acyltransferase (palmitoleoyl-CoA:ergosterol), ER membrane (EC 2.3.1.26), encoded by COBRAProtein100 [YALI1F09747g].
- fecosterol + palmitoleoyl-CoA <-> CoA + fecosteryl palmitoleate in the endosomal membrane. acyl-CoA:sterol acyltransferase (palmitoleoyl-CoA:fecosterol), ER membrane (EC 2.3.1.26), encoded by COBRAProtein100 [YALI1F09747g].
- lanosterol + palmitoleoyl-CoA <-> CoA + lanosteryl palmitoleate in the endosomal membrane. acyl-CoA:sterol acyltransferase (palmitoleoyl-CoA:lanosterol), ER membrane (EC 2.3.1.26), encoded by COBRAProtein100 [YALI1F09747g].
- zymosterol + palmitoleoyl-CoA <-> CoA + zymosteryl palmitoleate in the endosomal membrane. acyl-CoA:sterol acyltransferase (palmitoleoyl-CoA:zymosterol), ER membrane (EC 2.3.1.26), encoded by COBRAProtein100 [YALI1F09747g].
- H+_p+1 + NADPH + ergosta-5,7,22,24(28)-tetraen-3beta-ol -> NADP(+)_C21H28N7O17P3 + ergosterol in the endoplasmic reticulum. C-s24 sterol reductase (EC 1.3.1.71), encoded by COBRAProtein222 [YALI1D24361g].
- (S)-2,3-epoxysqualene -> lanosterol in the cytoplasm. lanosterol synthase (EC 5.4.99.7), encoded by COBRAProtein474 [YALI1F06787g].
- 3 H+_p+1 + 3 NADPH + 3 oxygen + lanosterol -> 4 H2O + formate + 3 NADP(+)_C21H28N7O17P3 + 4,4-dimethyl-5alpha-cholesta-8,14,24-trien-3beta-ol in the cytoplasm. cytochrome P450 lanosterol 14-alpha-demethylase (NADP) (EC 1.14.13.70), encoded by COBRAProtein263 [YALI1D05474g] and COBRAProtein262 [YALI1B07094g] and (COBRAProtein214 [YALI1D14199g] or COBRAProtein213 [YALI1D06380g]) and COBRAProtein215 [YALI1D15063g].
- H+_p+1 + NADPH + 4,4-dimethyl-5alpha-cholesta-8,14,24-trien-3beta-ol -> NADP(+)_C21H28N7O17P3 + 14-demethyllanosterol in the cytoplasm. C-14 sterol reductase (EC 1.3.1.70), encoded by COBRAProtein211 [YALI1B30181g].
- 3 H+_p+1 + 3 NADPH + 3 oxygen + 14-demethyllanosterol -> 4 H2O + 3 NADP(+)_C21H28N7O17P3 + 4beta-methylzymosterol-4alpha-carboxylic acid in the cytoplasm. C-4 sterol methyl oxidase (4,4-dimethylzymosterol) (EC 1.14.13.72), encoded by COBRAProtein218 [YALI1F14958g].
- NADP(+)_C21H28N7O17P3 + 4beta-methylzymosterol-4alpha-carboxylic acid -> H+_p+1 + NADPH + CO2 + 3-dehydro-4-methylzymosterol in the cytoplasm. C-3 sterol dehydrogenase (4-methylzymosterol) (EC 5.3.3.1, 1.1.1.170, 1.1.1.418), encoded by COBRAProtein216 [YALI1C30514g].
- H+_p+1 + NADPH + oxygen + ergosta-5,7,24(28)-trien-3beta-ol -> 2 H2O + NADP(+)_C21H28N7O17P3 + ergosta-5,7,22,24(28)-tetraen-3beta-ol in the cytoplasm. C-22 sterol desaturase (NADP), encoded by (COBRAProtein214 [YALI1D14199g] or COBRAProtein213 [YALI1D06380g]) and COBRAProtein212 [YALI1A18344g] and COBRAProtein215 [YALI1D15063g].
- NADP(+)_C21H28N7O17P3 + zymosterol intermediate 1c -> H+_p+1 + NADPH + CO2 + zymosterol intermediate 2 in the cytoplasm. C-3 sterol dehydrogenase (EC 1.1.1.170), encoded by COBRAProtein216 [YALI1C30514g].
- H+_p+1 + NADPH + 3-dehydro-4-methylzymosterol -> NADP(+)_C21H28N7O17P3 + 4alpha-methylzymosterol in the cytoplasm. C-3 sterol keto reductase (4-methylzymosterol) (EC 1.1.1.270, 1.3.1.70), encoded by COBRAProtein217 [YALI1B22820g].
- H+_p+1 + NADPH + oxygen + 4alpha-methylzymosterol -> H2O + NADP(+)_C21H28N7O17P3 + zymosterol intermediate 1a in the cytoplasm. C-4 methyl sterol oxidase (EC 1.14.13.72), encoded by COBRAProtein218 [YALI1F14958g].
- H+_p+1 + NADPH + oxygen + zymosterol intermediate 1a -> 2 H2O + NADP(+)_C21H28N7O17P3 + zymosterol intermediate 1b in the cytoplasm. C-4 methyl sterol oxidase (EC 1.14.13.72), encoded by COBRAProtein218 [YALI1F14958g].
- H+_p+1 + NADPH + oxygen + zymosterol intermediate 1b -> H2O + NADP(+)_C21H28N7O17P3 + zymosterol intermediate 1c in the cytoplasm. C-4 methyl sterol oxidase (EC 1.14.13.72), encoded by COBRAProtein218 [YALI1F14958g].
- H+_p+1 + NADPH + zymosterol intermediate 2 -> NADP(+)_C21H28N7O17P3 + zymosterol in the cytoplasm. C-3 sterol keto reductase (zymosterol) (EC 1.1.1.270), encoded by COBRAProtein217 [YALI1B22820g].
- S-adenosyl-L-methionine_C15H22N6O5S + zymosterol -> H+_p+1 + S-adenosyl-L-homocysteine + fecosterol in the cytoplasm. S-adenosyl-methionine delta-24-sterol-c-methyltransferase (EC 2.1.1.41), encoded by COBRAProtein613 [YALI1F12138g].
- H+_p+1 + NADPH + oxygen + episterol -> 2 H2O + NADP(+)_C21H28N7O17P3 + ergosta-5,7,24(28)-trien-3beta-ol in the cytoplasm. C-5 sterol desaturase (EC 1.14.21.6), encoded by COBRAProtein219 [YALI1D26496g].
- 7 H+_p+1 + NADPH + 2 farnesyl diphosphate -> NADP(+)_C21H28N7O17P3 + 2 diphosphate + squalene in the cytoplasm. squalene synthase (EC 2.5.1.21), encoded by COBRAProtein627 [YALI1A09939g].
- fecosterol -> episterol in the cytoplasm. C-8 sterol isomerase (EC 5.-.-.-, 5.3.3.5), encoded by COBRAProtein220 [YALI1B22375g] or COBRAProtein221 [YALI1E38034g].
- oxygen + NADH + squalene -> H2O + (S)-2,3-epoxysqualene + NAD in the endoplasmic reticulum. squalene epoxidase (NAD) (EC 1.14.13.132), encoded by COBRAProtein626 [YALI1E18961g] and (COBRAProtein214 [YALI1D14199g] or COBRAProtein213 [YALI1D06380g]) and COBRAProtein215 [YALI1D15063g].
- H+_p+1 + NADPH + oxygen + squalene -> NADP(+)_C21H28N7O17P3 + H2O + (S)-2,3-epoxysqualene in the endoplasmic reticulum. squalene epoxidase (NADP) (EC 1.14.13.132), encoded by COBRAProtein626 [YALI1E18961g].
- ergosteryl palmitoleate + H2O -> ergosterol + palmitoleate in the lipid particle. ergosteryl ester hydrolase (16:1), lipid particle, encoded by COBRAProtein896 [YALI1E37982g] or COBRAProtein895 [YALI1E00907g].
- H2O + ergosteryl oleate -> ergosterol + oleate in the lipid particle. ergosteryl ester hydrolase (18:1), lipid particle, encoded by COBRAProtein896 [YALI1E37982g] or COBRAProtein895 [YALI1E00907g].
- H2O + episteryl palmitoleate -> palmitoleate + episterol in the lipid particle. episteryl ester hydrolase (16:1), lipid particle, encoded by COBRAProtein895 [YALI1E00907g].
- H2O + episteryl oleate -> oleate + episterol in the lipid particle. episteryl ester hydrolase (18:1), lipid particle, encoded by COBRAProtein895 [YALI1E00907g].
- H2O + fecosteryl palmitoleate -> palmitoleate + fecosterol in the lipid particle. fecosteryl ester hydrolase (16:1), lipid particle, encoded by COBRAProtein895 [YALI1E00907g].
- H2O + fecosteryl oleate -> oleate + fecosterol in the lipid particle. fecosteryl ester hydrolase (18:1), lipid particle, encoded by COBRAProtein895 [YALI1E00907g].
- H2O + lanosteryl palmitoleate -> palmitoleate + lanosterol in the lipid particle. lanosteryl ester hydrolase (16:1), lipid particle, encoded by COBRAProtein895 [YALI1E00907g].
- H2O + lanosteryl oleate -> oleate + lanosterol in the lipid particle. lanosteryl ester hydrolase (18:1), lipid particle, encoded by COBRAProtein895 [YALI1E00907g].
- H2O + zymosteryl palmitoleate -> palmitoleate + zymosterol in the lipid particle. zymosteryl ester hydrolase (16:1), lipid particle, encoded by COBRAProtein895 [YALI1E00907g].
- H2O + zymosteryl oleate -> oleate + zymosterol in the lipid particle. zymosteryl ester hydrolase (18:1), lipid particle, encoded by COBRAProtein895 [YALI1E00907g].
- H2O + zymosteryl palmitoleate -> zymosterol + palmitoleate in the endosome. zymosteryl ester hydrolase (16:1), cell envelope, encoded by COBRAProtein895 [YALI1E00907g].
- H2O + zymosteryl oleate -> zymosterol + oleate in the endosome. zymosteryl ester hydrolase (18:1), cell envelope, encoded by COBRAProtein895 [YALI1E00907g].

Genes: COBRAProtein100, COBRAProtein211, COBRAProtein214, COBRAProtein213, COBRAProtein212, COBRAProtein215, COBRAProtein216, COBRAProtein217, COBRAProtein218, COBRAProtein219, COBRAProtein220, COBRAProtein221, COBRAProtein222, COBRAProtein263, COBRAProtein262, COBRAProtein474, COBRAProtein613, COBRAProtein626, COBRAProtein627, COBRAProtein896, COBRAProtein895